AGORA2 Cutibacterium acnes SK182: Vitamin B6 metabolism
Organism: Cutibacterium acnes SK182
10 reactions and 13 genes.

1. Erythrose 4-phosphate dehydrogenase, EC 1.2.1.72
   D-Erythrose 4-phosphate + H2O + NAD+ ⇌ 4-Phospho-D-erythronate + 2 H+ + NADH  (cytosol)
   Genes: 679193.4.378.peg
   MetaNetX MNXR1822

2. Erythronate 4-phosphate (4per) dehydrogenase, EC 1.1.1.290
   4-Phospho-D-erythronate + NAD+ ⇌ H+ + NADH + 2-Oxo-3-hydroxy-4-phosphobutanoate  (cytosol)
   Genes: 679193.4.1832_4.peg or 679193.4.836_4.peg
   MetaNetX MNXR4160

3. O-Phospho-4-hydroxy-L-threonine:2-oxoglutarate aminotransferase, EC 2.6.1.52
   L-glutamate + 2-Oxo-3-hydroxy-4-phosphobutanoate ⇌ 2-Oxoglutarate + O-Phospho-4-hydroxy-L-threonine  (cytosol)
   Genes: 679193.4.2071.peg
   MetaNetX MNXR32039

4. 4-Hydroxy-L-threonine synthase, EC 4.2.3.1
   H2O + O-Phospho-4-hydroxy-L-threonine → 4-Hydroxy-L-threonine + phosphate  (cytosol)
   Genes: HMPREF9205_RS06935 or WP_002518907.1
   MetaNetX MNXR239

5. Pyridoxine biosynthesis glutamine amidotransferase, EC 2.4.2.-
   Glyceraldehyde 3-phosphate + L-glutamine + D-ribulose 5-phosphate(2-) → L-glutamate + 3 H2O + H+ + phosphate + Pyridoxal 5-phosphate  (cytosol)
   Genes: HMPREF9205_RS08290 or HMPREF9205_RS08295
   MetaNetX MNXR79873

6. Pyridoxamine Kinase, EC 2.7.1.35
   ATP + Pyridoxamine → ADP + H+ + Pyridoxamine 5-phosphate  (cytosol)
   Genes: (HMPREF9205_RS0110910 or WP_002520548.1) or (HMPREF9205_RS06940 or WP_002517688.1)
   Rhea 25107; KEGG R02493; MetaNetX MNXR103357

7. Pyridoxamine 5-Phosphate Oxidase, EC 1.4.3.5
   H2O + O2 + Pyridoxamine 5-phosphate → Hydrogen peroxide + Ammonium + Pyridoxal 5-phosphate  (cytosol)
   Genes: WP_002514275.1
   MetaNetX MNXR84084

8. Pyridoxal Kinase, EC 2.7.1.35
   ATP + Pyridoxal → ADP + H+ + Pyridoxal 5-phosphate  (cytosol)
   Genes: (WP_002520548.1 or HMPREF9205_RS0110910) or (WP_002517688.1 or HMPREF9205_RS06940)
   Rhea 10227; KEGG R00174; MetaNetX MNXR103361

9. Pyridoxine Kinase, EC 2.7.1.35
   ATP + Pyridoxine → ADP + H+ + Pyridoxine 5-phosphate  (cytosol)
   Genes: (HMPREF9205_RS0110910 or WP_002520548.1) or (WP_002517688.1 or HMPREF9205_RS06940)
   Rhea 25111; KEGG R01909; MetaNetX MNXR103362

10. pyridoxine 5-phosphate oxidase (anaerboic, EC 1.4.3.5
   NAD+ + Pyridoxine 5-phosphate → H+ + NADH + Pyridoxal 5-phosphate  (cytosol)